# Folate biosynthesis - Lacticaseibacillus paracasei subsp. paracasei 8700:2
KEGG pathway lpi00790
Organism: Lacticaseibacillus paracasei subsp. paracasei 8700:2 (Prokaryotes > Bacteria > Bacilli > Lacticaseibacillus)
The steps and any description are KEGG's general ones. This genome's genes are matched to them by orthology.
Class: Metabolism > Metabolism of cofactors and vitamins

Reactions
  Dihydropteroate => Dihydrofolate. ATP + Dihydropteroate + L-Glutamate <=> ADP + Orthophosphate + Dihydrofolate (R02237, EC 6.3.2.12, 6.3.2.17). Catalysed by dihydrofolate synthase / folylpolyglutamate synthase: LBPG_00576.
  Dihydrofolate <=> Tetrahydrofolate. Tetrahydrofolate + NAD+ <=> Dihydrofolate + NADH + H+ (R00936, EC 1.5.1.3). Catalysed by dihydrofolate reductase: LBPG_00447.
  Dihydrofolate <=> Tetrahydrofolate. Tetrahydrofolate + NADP+ <=> Dihydrofolate + NADPH + H+ (R00939, EC 1.5.1.3). Catalysed by dihydrofolate reductase: LBPG_00447.
  Dihydrofolate <=> Folate. Dihydrofolate + NAD+ <=> Folate + NADH + H+ (R02235, EC 1.5.1.3). Catalysed by dihydrofolate reductase: LBPG_00447.
  Folate => Tetrahydrofolate. Tetrahydrofolate + 2 NAD+ <=> Folate + 2 NADH + 2 H+ (R00937, EC 1.5.1.3). Catalysed by dihydrofolate reductase: LBPG_00447.
  Tetrahydrofolate <=> THF-L-glutamate. ATP + Tetrahydrofolate + L-Glutamate <=> ADP + Orthophosphate + THF-L-glutamate (R00942, EC 6.3.2.17). Catalysed by dihydrofolate synthase / folylpolyglutamate synthase: LBPG_00576.
  Folate => Tetrahydrofolate. Tetrahydrofolate + 2 NADP+ <=> Folate + 2 NADPH + 2 H+ (R00940, EC 1.5.1.3). Catalysed by dihydrofolate reductase: LBPG_00447.
  Dihydrofolate <=> Folate. Dihydrofolate + NADP+ <=> Folate + NADPH + H+ (R02236, EC 1.5.1.3). Catalysed by dihydrofolate reductase: LBPG_00447.
  7,8-Dihydrobiopterin => Tetrahydrobiopterin. Tetrahydrobiopterin + NADP+ <=> 7,8-Dihydrobiopterin + NADPH + H+ (R11765, EC 1.5.1.3). Catalysed by dihydrofolate reductase: LBPG_00447.
  THF-polyglutamate <=> THF-polyglutamate. ATP + THF-polyglutamate(n) + L-Glutamate <=> ADP + Orthophosphate + THF-polyglutamate(n+1) (R04241, EC 6.3.2.17). Catalysed by dihydrofolate synthase / folylpolyglutamate synthase: LBPG_00576.
